AGORA2 Escherichia coli O157 H7 str 1125: Nucleotide salvage pathway
Organism: Escherichia coli O157 H7 str 1125
4 reactions and 4 genes.

- Adenine + 5-Phospho-alpha-D-ribose 1-diphosphate → AMP + Diphosphate in the cytosol. Adenine Phosphoribosyltransferase (EC 2.4.2.7, 2.4.2.8), encoded by ECF_RS21365.
- Guanine + 5-Phospho-alpha-D-ribose 1-diphosphate → GMP + Diphosphate in the cytosol. Guanine Phosphoribosyltransferase (EC 2.4.2.22, 2.4.2.7, 2.4.2.8), encoded by ECF_RS20400 or ECF_RS11915.
- Hypoxanthine + 5-Phospho-alpha-D-ribose 1-diphosphate → IMP + Diphosphate in the cytosol. Hypoxanthine Phosphoribosyltransferase (Hypoxanthine) (EC 2.4.2.8), encoded by ECF_RS20400.
- 5-Phospho-alpha-D-ribose 1-diphosphate + uracil → Diphosphate + UMP in the cytosol. uracil phosphoribosyltransferase (EC 2.4.2.9), encoded by unknown gene and ECF_RS07365.